# Fatty acid metabolism - Sphingorhabdus sp. SMR4y
KEGG pathway sfla01212
Organism: Sphingorhabdus sp. SMR4y (Prokaryotes > Bacteria > Alphaproteobacteria > Sphingorhabdus)
Derived from the reference map by orthology, which does not show that the pathway is active here.
Class: Pathway map

Fatty acid biosynthesis, elongation (module M00083, complete in this genome)
1. Acetyl-[acyl-carrier protein] + Malonyl-[acyl-carrier protein] => Acetoacetyl-[acp]. Acetyl-[acyl-carrier protein] + Malonyl-[acyl-carrier protein] <=> Acetoacetyl-[acp] + CO2 + Acyl-carrier protein (R04355, EC 2.3.1.179). Catalysed by 3-oxoacyl-[acyl-carrier-protein] synthase II: fabF (SPHFLASMR4Y_00918).
2. Acetoacetyl-[acp] => (3R)-3-Hydroxybutanoyl-[acyl-carrier protein]. (3R)-3-Hydroxybutanoyl-[acyl-carrier protein] + NADP+ <=> Acetoacetyl-[acp] + NADPH + H+ (R04533, EC 1.1.1.100). Catalysed by 3-oxoacyl-[acyl-carrier protein] reductase: benD (SPHFLASMR4Y_00162), benD (SPHFLASMR4Y_00609), benD (SPHFLASMR4Y_00920), benD (SPHFLASMR4Y_02338), benD (SPHFLASMR4Y_02352), benD (SPHFLASMR4Y_02353), benD (SPHFLASMR4Y_02590), benD (SPHFLASMR4Y_02655), benD (SPHFLASMR4Y_02662), benD (SPHFLASMR4Y_03135).
3. (3R)-3-Hydroxybutanoyl-[acyl-carrier protein] => But-2-enoyl-[acyl-carrier protein]. (3R)-3-Hydroxybutanoyl-[acyl-carrier protein] <=> But-2-enoyl-[acyl-carrier protein] + H2O (R04428, EC 4.2.1.59). Catalysed by 3-hydroxyacyl-[acyl-carrier-protein] dehydratase: fabZ (SPHFLASMR4Y_01289).
4. But-2-enoyl-[acyl-carrier protein] => Butyryl-[acp]. Butyryl-[acp] + NAD+ <=> But-2-enoyl-[acyl-carrier protein] + NADH + H+ (R04429, EC 1.3.1.9). Catalysed by enoyl-[acyl-carrier protein] reductase I: fabI (SPHFLASMR4Y_02070); enoyl-[acyl-carrier protein] reductase II: SPHFLASMR4Y_02524, SPHFLASMR4Y_03268. Alternatively: Butyryl-[acp] + NADP+ <=> But-2-enoyl-[acyl-carrier protein] + NADPH + H+ (R04430, EC 1.3.1.10). Catalysed by enoyl-[acyl-carrier protein] reductase I: fabI.
5. Butyryl-[acp] + Malonyl-[acyl-carrier protein] => 3-Oxohexanoyl-[acp]. Butyryl-[acp] + Malonyl-[acyl-carrier protein] <=> 3-Oxohexanoyl-[acp] + CO2 + Acyl-carrier protein (R04952, EC 2.3.1.179). Catalysed by 3-oxoacyl-[acyl-carrier-protein] synthase II: fabF.
6. 3-Oxohexanoyl-[acp] => (3R)-3-Hydroxyhexanoyl-[acyl-carrier protein]. (3R)-3-Hydroxyhexanoyl-[acyl-carrier protein] + NADP+ <=> 3-Oxohexanoyl-[acp] + NADPH + H+ (R04953, EC 1.1.1.100). Catalysed by 3-oxoacyl-[acyl-carrier protein] reductase: benD.
7. (3R)-3-Hydroxyhexanoyl-[acyl-carrier protein] => trans-Hex-2-enoyl-[acp]. (3R)-3-Hydroxyhexanoyl-[acyl-carrier protein] <=> trans-Hex-2-enoyl-[acp] + H2O (R04954, EC 4.2.1.59). Catalysed by 3-hydroxyacyl-[acyl-carrier-protein] dehydratase: fabZ.
8. trans-Hex-2-enoyl-[acp] => Hexanoyl-[acp]. Hexanoyl-[acp] + NAD+ <=> trans-Hex-2-enoyl-[acp] + NADH + H+ (R04955, EC 1.3.1.9). Catalysed by enoyl-[acyl-carrier protein] reductase I: fabI; enoyl-[acyl-carrier protein] reductase II: SPHFLASMR4Y_02524, SPHFLASMR4Y_03268. Alternatively: Hexanoyl-[acp] + NADP+ <=> trans-Hex-2-enoyl-[acp] + NADPH + H+ (R04956, EC 1.3.1.10). Catalysed by enoyl-[acyl-carrier protein] reductase I: fabI.
9. Hexanoyl-[acp] + Malonyl-[acyl-carrier protein] => 3-Oxooctanoyl-[acp]. Hexanoyl-[acp] + Malonyl-[acyl-carrier protein] <=> 3-Oxooctanoyl-[acp] + CO2 + Acyl-carrier protein (R04957, EC 2.3.1.179). Catalysed by 3-oxoacyl-[acyl-carrier-protein] synthase II: fabF.
10. 3-Oxooctanoyl-[acp] => (3R)-3-Hydroxyoctanoyl-[acyl-carrier protein]. (3R)-3-Hydroxyoctanoyl-[acyl-carrier protein] + NADP+ <=> 3-Oxooctanoyl-[acp] + NADPH + H+ (R04536, EC 1.1.1.100). Catalysed by 3-oxoacyl-[acyl-carrier protein] reductase: benD.
11. (3R)-3-Hydroxyoctanoyl-[acyl-carrier protein] => trans-Oct-2-enoyl-[acp]. (3R)-3-Hydroxyoctanoyl-[acyl-carrier protein] <=> trans-Oct-2-enoyl-[acp] + H2O (R04537, EC 4.2.1.59). Catalysed by 3-hydroxyacyl-[acyl-carrier-protein] dehydratase: fabZ.
12. trans-Oct-2-enoyl-[acp] => Octanoyl-[acp]. Octanoyl-[acp] + NAD+ <=> trans-Oct-2-enoyl-[acp] + NADH + H+ (R04958, EC 1.3.1.9). Catalysed by enoyl-[acyl-carrier protein] reductase I: fabI; enoyl-[acyl-carrier protein] reductase II: SPHFLASMR4Y_02524, SPHFLASMR4Y_03268. Alternatively: Octanoyl-[acp] + NADP+ <=> trans-Oct-2-enoyl-[acp] + NADPH + H+ (R04959, EC 1.3.1.10). Catalysed by enoyl-[acyl-carrier protein] reductase I: fabI.
13. Octanoyl-[acp] + Malonyl-[acyl-carrier protein] => 3-Oxodecanoyl-[acp]. Octanoyl-[acp] + Malonyl-[acyl-carrier protein] <=> 3-Oxodecanoyl-[acp] + CO2 + Acyl-carrier protein (R04960, EC 2.3.1.179). Catalysed by 3-oxoacyl-[acyl-carrier-protein] synthase II: fabF.
14. 3-Oxodecanoyl-[acp] => (3R)-3-Hydroxydecanoyl-[acyl-carrier protein]. (3R)-3-Hydroxydecanoyl-[acyl-carrier protein] + NADP+ <=> 3-Oxodecanoyl-[acp] + NADPH (R04534, EC 1.1.1.100). Catalysed by 3-oxoacyl-[acyl-carrier protein] reductase: benD.
15. (3R)-3-Hydroxydecanoyl-[acyl-carrier protein] => trans-Dec-2-enoyl-[acp]. (3R)-3-Hydroxydecanoyl-[acyl-carrier protein] <=> trans-Dec-2-enoyl-[acp] + H2O (R04535, EC 4.2.1.59). Catalysed by 3-hydroxyacyl-[acyl-carrier-protein] dehydratase: fabZ.
16. trans-Dec-2-enoyl-[acp] => Decanoyl-[acp]. Decanoyl-[acp] + NAD+ <=> trans-Dec-2-enoyl-[acp] + NADH + H+ (R04961, EC 1.3.1.9). Catalysed by enoyl-[acyl-carrier protein] reductase I: fabI; enoyl-[acyl-carrier protein] reductase II: SPHFLASMR4Y_02524, SPHFLASMR4Y_03268. Alternatively: Decanoyl-[acp] + NADP+ <=> trans-Dec-2-enoyl-[acp] + NADPH + H+ (R04962, EC 1.3.1.10). Catalysed by enoyl-[acyl-carrier protein] reductase I: fabI.
17. Decanoyl-[acp] + Malonyl-[acyl-carrier protein] => 3-Oxododecanoyl-[acp]. Decanoyl-[acp] + Malonyl-[acyl-carrier protein] <=> 3-Oxododecanoyl-[acp] + CO2 + Acyl-carrier protein (R04963, EC 2.3.1.179). Catalysed by 3-oxoacyl-[acyl-carrier-protein] synthase II: fabF.
18. 3-Oxododecanoyl-[acp] => (3R)-3-Hydroxydodecanoyl-[acyl-carrier protein]. (3R)-3-Hydroxydodecanoyl-[acyl-carrier protein] + NADP+ <=> 3-Oxododecanoyl-[acp] + NADPH + H+ (R04964, EC 1.1.1.100). Catalysed by 3-oxoacyl-[acyl-carrier protein] reductase: benD.
19. (3R)-3-Hydroxydodecanoyl-[acyl-carrier protein] => trans-Dodec-2-enoyl-[acp]. (3R)-3-Hydroxydodecanoyl-[acyl-carrier protein] <=> trans-Dodec-2-enoyl-[acp] + H2O (R04965, EC 4.2.1.59). Catalysed by 3-hydroxyacyl-[acyl-carrier-protein] dehydratase: fabZ.
20. trans-Dodec-2-enoyl-[acp] => Dodecanoyl-[acyl-carrier protein]. Dodecanoyl-[acyl-carrier protein] + NAD+ <=> trans-Dodec-2-enoyl-[acp] + NADH + H+ (R04724, EC 1.3.1.9). Catalysed by enoyl-[acyl-carrier protein] reductase I: fabI; enoyl-[acyl-carrier protein] reductase II: SPHFLASMR4Y_02524, SPHFLASMR4Y_03268. Alternatively: Dodecanoyl-[acyl-carrier protein] + NADP+ <=> trans-Dodec-2-enoyl-[acp] + NADPH + H+ (R04725, EC 1.3.1.10). Catalysed by enoyl-[acyl-carrier protein] reductase I: fabI.
21. Dodecanoyl-[acyl-carrier protein] + Malonyl-[acyl-carrier protein] => 3-Oxotetradecanoyl-[acp]. Dodecanoyl-[acyl-carrier protein] + Malonyl-[acyl-carrier protein] <=> 3-Oxotetradecanoyl-[acp] + CO2 + Acyl-carrier protein (R04726, EC 2.3.1.179). Catalysed by 3-oxoacyl-[acyl-carrier-protein] synthase II: fabF.
22. 3-Oxotetradecanoyl-[acp] => (3R)-3-Hydroxytetradecanoyl-[acyl-carrier protein]. (3R)-3-Hydroxytetradecanoyl-[acyl-carrier protein] + NADP+ <=> 3-Oxotetradecanoyl-[acp] + NADPH + H+ (R04566, EC 1.1.1.100). Catalysed by 3-oxoacyl-[acyl-carrier protein] reductase: benD.
23. (3R)-3-Hydroxytetradecanoyl-[acyl-carrier protein] => trans-Tetradec-2-enoyl-[acp]. (3R)-3-Hydroxytetradecanoyl-[acyl-carrier protein] <=> trans-Tetradec-2-enoyl-[acp] + H2O (R04568, EC 4.2.1.59). Catalysed by 3-hydroxyacyl-[acyl-carrier-protein] dehydratase: fabZ.
24. trans-Tetradec-2-enoyl-[acp] => Tetradecanoyl-[acp]. Tetradecanoyl-[acp] + NAD+ <=> trans-Tetradec-2-enoyl-[acp] + NADH + H+ (R04966, EC 1.3.1.9). Catalysed by enoyl-[acyl-carrier protein] reductase I: fabI; enoyl-[acyl-carrier protein] reductase II: SPHFLASMR4Y_02524, SPHFLASMR4Y_03268. Alternatively: Tetradecanoyl-[acp] + NADP+ <=> trans-Tetradec-2-enoyl-[acp] + NADPH + H+ (R04967, EC 1.3.1.10). Catalysed by enoyl-[acyl-carrier protein] reductase I: fabI.
25. Tetradecanoyl-[acp] + Malonyl-[acyl-carrier protein] => 3-Oxohexadecanoyl-[acp]. Tetradecanoyl-[acp] + Malonyl-[acyl-carrier protein] <=> 3-Oxohexadecanoyl-[acp] + CO2 + Acyl-carrier protein (R04968, EC 2.3.1.179). Catalysed by 3-oxoacyl-[acyl-carrier-protein] synthase II: fabF.
26. 3-Oxohexadecanoyl-[acp] => (3R)-3-Hydroxypalmitoyl-[acyl-carrier protein]. (3R)-3-Hydroxypalmitoyl-[acyl-carrier protein] + NADP+ <=> 3-Oxohexadecanoyl-[acp] + NADPH + H+ (R04543, EC 1.1.1.100). Catalysed by 3-oxoacyl-[acyl-carrier protein] reductase: benD.
27. (3R)-3-Hydroxypalmitoyl-[acyl-carrier protein] => trans-Hexadec-2-enoyl-[acp]. (3R)-3-Hydroxypalmitoyl-[acyl-carrier protein] <=> trans-Hexadec-2-enoyl-[acp] + H2O (R04544, EC 4.2.1.59). Catalysed by 3-hydroxyacyl-[acyl-carrier-protein] dehydratase: fabZ.
28. trans-Hexadec-2-enoyl-[acp] => Hexadecanoyl-[acp]. Hexadecanoyl-[acp] + NAD+ <=> trans-Hexadec-2-enoyl-[acp] + NADH + H+ (R04969, EC 1.3.1.9). Catalysed by enoyl-[acyl-carrier protein] reductase I: fabI; enoyl-[acyl-carrier protein] reductase II: SPHFLASMR4Y_02524, SPHFLASMR4Y_03268. Alternatively: Hexadecanoyl-[acp] + NADP+ <=> trans-Hexadec-2-enoyl-[acp] + NADPH + H+ (R04970, EC 1.3.1.10). Catalysed by enoyl-[acyl-carrier protein] reductase I: fabI.

beta-Oxidation (module M00087, complete in this genome)
1. Palmitoyl-CoA => trans-Hexadec-2-enoyl-CoA. Palmitoyl-CoA + FAD <=> trans-Hexadec-2-enoyl-CoA + FADH2 (R01279, EC 1.3.8.7, 1.3.8.8). Catalysed by acyl-CoA dehydrogenase: fadE (SPHFLASMR4Y_00326), fadE (SPHFLASMR4Y_00923), fadE (SPHFLASMR4Y_01387), fadE (SPHFLASMR4Y_01399), fadE (SPHFLASMR4Y_01522), carC (SPHFLASMR4Y_01935), carC (SPHFLASMR4Y_02664); long-chain-acyl-CoA dehydrogenase: fadE (SPHFLASMR4Y_02323).
2. trans-Hexadec-2-enoyl-CoA <=> (S)-3-Hydroxyhexadecanoyl-CoA. (S)-3-Hydroxyhexadecanoyl-CoA <=> trans-Hexadec-2-enoyl-CoA + H2O (R04738, EC 4.2.1.17). Catalysed by enoyl-CoA hydratase: echA8 (SPHFLASMR4Y_00126); 3-hydroxyacyl-CoA dehydrogenase / enoyl-CoA hydratase / 3-hydroxybutyryl-CoA epimerase: fadJ (SPHFLASMR4Y_02321).
3. (S)-3-Hydroxyhexadecanoyl-CoA <=> 3-Oxopalmitoyl-CoA. (S)-3-Hydroxyhexadecanoyl-CoA + NAD+ <=> 3-Oxopalmitoyl-CoA + NADH + H+ (R04737, EC 1.1.1.35). Catalysed by 3-hydroxyacyl-CoA dehydrogenase / enoyl-CoA hydratase / 3-hydroxybutyryl-CoA epimerase: fadJ; 3-hydroxyacyl-CoA dehydrogenase: fadB (SPHFLASMR4Y_00794).
4. 3-Oxopalmitoyl-CoA <=> Tetradecanoyl-CoA + Acetyl-CoA. Tetradecanoyl-CoA + Acetyl-CoA <=> CoA + 3-Oxopalmitoyl-CoA (R03991, EC 2.3.1.16). Catalysed by acetyl-CoA acyltransferase: fadA (SPHFLASMR4Y_00791), fadA (SPHFLASMR4Y_02675), fadA (SPHFLASMR4Y_02770).
5. Tetradecanoyl-CoA => trans-Tetradec-2-enoyl-CoA. Tetradecanoyl-CoA + FAD <=> trans-Tetradec-2-enoyl-CoA + FADH2 (R03990, EC 1.3.8.7, 1.3.8.8). Catalysed by acyl-CoA dehydrogenase: fadE, carC; long-chain-acyl-CoA dehydrogenase: fadE.
6. trans-Tetradec-2-enoyl-CoA <=> (S)-3-Hydroxytetradecanoyl-CoA. (S)-3-Hydroxytetradecanoyl-CoA <=> trans-Tetradec-2-enoyl-CoA + H2O (R04740, EC 4.2.1.17). Catalysed by enoyl-CoA hydratase: echA8; 3-hydroxyacyl-CoA dehydrogenase / enoyl-CoA hydratase / 3-hydroxybutyryl-CoA epimerase: fadJ.
7. (S)-3-Hydroxytetradecanoyl-CoA <=> 3-Oxotetradecanoyl-CoA. (S)-3-Hydroxytetradecanoyl-CoA + NAD+ <=> 3-Oxotetradecanoyl-CoA + NADH (R04739, EC 1.1.1.35). Catalysed by 3-hydroxyacyl-CoA dehydrogenase / enoyl-CoA hydratase / 3-hydroxybutyryl-CoA epimerase: fadJ; 3-hydroxyacyl-CoA dehydrogenase: fadB.
8. 3-Oxotetradecanoyl-CoA <=> Lauroyl-CoA + Acetyl-CoA. Lauroyl-CoA + Acetyl-CoA <=> CoA + 3-Oxotetradecanoyl-CoA (R03858, EC 2.3.1.16). Catalysed by acetyl-CoA acyltransferase: fadA.
9. Lauroyl-CoA => 2-trans-Dodecenoyl-CoA. Lauroyl-CoA + FAD <=> 2-trans-Dodecenoyl-CoA + FADH2 (R03857, EC 1.3.8.7, 1.3.8.8). Catalysed by acyl-CoA dehydrogenase: fadE, carC; long-chain-acyl-CoA dehydrogenase: fadE.
10. 2-trans-Dodecenoyl-CoA <=> (S)-3-Hydroxydodecanoyl-CoA. (S)-3-Hydroxydodecanoyl-CoA <=> 2-trans-Dodecenoyl-CoA + H2O (R04170, EC 4.2.1.17). Catalysed by enoyl-CoA hydratase: echA8; 3-hydroxyacyl-CoA dehydrogenase / enoyl-CoA hydratase / 3-hydroxybutyryl-CoA epimerase: fadJ.
11. (S)-3-Hydroxydodecanoyl-CoA <=> 3-Oxododecanoyl-CoA. (S)-3-Hydroxydodecanoyl-CoA + NAD+ <=> 3-Oxododecanoyl-CoA + NADH + H+ (R04741, EC 1.1.1.35). Catalysed by 3-hydroxyacyl-CoA dehydrogenase / enoyl-CoA hydratase / 3-hydroxybutyryl-CoA epimerase: fadJ; 3-hydroxyacyl-CoA dehydrogenase: fadB.
12. 3-Oxododecanoyl-CoA <=> Decanoyl-CoA + Acetyl-CoA. Decanoyl-CoA + Acetyl-CoA <=> CoA + 3-Oxododecanoyl-CoA (R04742, EC 2.3.1.16). Catalysed by acetyl-CoA acyltransferase: fadA.
13. Decanoyl-CoA => trans-Dec-2-enoyl-CoA. Decanoyl-CoA + FAD <=> trans-Dec-2-enoyl-CoA + FADH2 (R04754, EC 1.3.8.7, 1.3.8.8). Catalysed by acyl-CoA dehydrogenase: fadE, carC; long-chain-acyl-CoA dehydrogenase: fadE.
14. trans-Dec-2-enoyl-CoA <=> (S)-Hydroxydecanoyl-CoA. (S)-Hydroxydecanoyl-CoA <=> trans-Dec-2-enoyl-CoA + H2O (R04744, EC 4.2.1.17). Catalysed by enoyl-CoA hydratase: echA8; 3-hydroxyacyl-CoA dehydrogenase / enoyl-CoA hydratase / 3-hydroxybutyryl-CoA epimerase: fadJ.
15. (S)-Hydroxydecanoyl-CoA <=> 3-Oxodecanoyl-CoA. (S)-Hydroxydecanoyl-CoA + NAD+ <=> 3-Oxodecanoyl-CoA + NADH + H+ (R04743, EC 1.1.1.35). Catalysed by 3-hydroxyacyl-CoA dehydrogenase: fadB.
16. 3-Oxodecanoyl-CoA <=> Octanoyl-CoA + Acetyl-CoA. Octanoyl-CoA + Acetyl-CoA <=> CoA + 3-Oxodecanoyl-CoA (R03778, EC 2.3.1.16). Catalysed by acetyl-CoA acyltransferase: fadA.
17. Octanoyl-CoA => trans-Oct-2-enoyl-CoA. Octanoyl-CoA + FAD <=> trans-Oct-2-enoyl-CoA + FADH2 (R03777, EC 1.3.8.7, 1.3.8.8). Catalysed by acyl-CoA dehydrogenase: fadE, carC; long-chain-acyl-CoA dehydrogenase: fadE.
18. trans-Oct-2-enoyl-CoA <=> (S)-3-Hydroxyoctanoyl-CoA. (S)-3-Hydroxyoctanoyl-CoA <=> trans-Oct-2-enoyl-CoA + H2O (R04746, EC 4.2.1.17). Catalysed by enoyl-CoA hydratase: echA8; 3-hydroxyacyl-CoA dehydrogenase / enoyl-CoA hydratase / 3-hydroxybutyryl-CoA epimerase: fadJ.
19. (S)-3-Hydroxyoctanoyl-CoA <=> 3-Oxooctanoyl-CoA. (S)-3-Hydroxyoctanoyl-CoA + NAD+ <=> 3-Oxooctanoyl-CoA + NADH + H+ (R04745, EC 1.1.1.35). Catalysed by 3-hydroxyacyl-CoA dehydrogenase / enoyl-CoA hydratase / 3-hydroxybutyryl-CoA epimerase: fadJ; 3-hydroxyacyl-CoA dehydrogenase: fadB.
20. 3-Oxooctanoyl-CoA <=> Hexanoyl-CoA + Acetyl-CoA. Hexanoyl-CoA + Acetyl-CoA <=> CoA + 3-Oxooctanoyl-CoA (R04747, EC 2.3.1.16). Catalysed by acetyl-CoA acyltransferase: fadA.
21. Hexanoyl-CoA => trans-Hex-2-enoyl-CoA. Hexanoyl-CoA + FAD <=> trans-Hex-2-enoyl-CoA + FADH2 (R04751, EC 1.3.8.7, 1.3.8.8). Catalysed by acyl-CoA dehydrogenase: fadE, carC; long-chain-acyl-CoA dehydrogenase: fadE.
22. trans-Hex-2-enoyl-CoA <=> (S)-Hydroxyhexanoyl-CoA. (S)-Hydroxyhexanoyl-CoA <=> trans-Hex-2-enoyl-CoA + H2O (R04749, EC 4.2.1.17). Catalysed by enoyl-CoA hydratase: echA8; 3-hydroxyacyl-CoA dehydrogenase / enoyl-CoA hydratase / 3-hydroxybutyryl-CoA epimerase: fadJ.
23. (S)-Hydroxyhexanoyl-CoA <=> 3-Oxohexanoyl-CoA. (S)-Hydroxyhexanoyl-CoA + NAD+ <=> 3-Oxohexanoyl-CoA + NADH + H+ (R04748, EC 1.1.1.35). Catalysed by 3-hydroxyacyl-CoA dehydrogenase / enoyl-CoA hydratase / 3-hydroxybutyryl-CoA epimerase: fadJ; 3-hydroxyacyl-CoA dehydrogenase: fadB.
24. 3-Oxohexanoyl-CoA <=> Butanoyl-CoA + Acetyl-CoA. Acetyl-CoA + Butanoyl-CoA <=> CoA + 3-Oxohexanoyl-CoA (R01177, EC 2.3.1.16, 2.3.1.9). Catalysed by acetyl-CoA C-acetyltransferase: thlA (SPHFLASMR4Y_00673), fadA, fadA (SPHFLASMR4Y_02322), SPHFLASMR4Y_02685.
25. Butanoyl-CoA <=> Crotonoyl-CoA. Butanoyl-CoA + FAD <=> FADH2 + Crotonoyl-CoA (R01175, EC 1.3.8.7). Catalysed by acyl-CoA dehydrogenase: fadE, carC.
26. Crotonoyl-CoA <=> (S)-3-Hydroxybutanoyl-CoA. (S)-3-Hydroxybutanoyl-CoA <=> Crotonoyl-CoA + H2O (R03026, EC 4.2.1.17). Catalysed by enoyl-CoA hydratase: echA8; 3-hydroxyacyl-CoA dehydrogenase / enoyl-CoA hydratase / 3-hydroxybutyryl-CoA epimerase: fadJ.
27. (S)-3-Hydroxybutanoyl-CoA <=> Acetoacetyl-CoA. (S)-3-Hydroxybutanoyl-CoA + NAD+ <=> Acetoacetyl-CoA + NADH + H+ (R01975, EC 1.1.1.35). Catalysed by 3-hydroxyacyl-CoA dehydrogenase / enoyl-CoA hydratase / 3-hydroxybutyryl-CoA epimerase: fadJ; 3-hydroxyacyl-CoA dehydrogenase: fadB.
28. Acetoacetyl-CoA <=> Acetyl-CoA. 2 Acetyl-CoA <=> CoA + Acetoacetyl-CoA (R00238, EC 2.3.1.16, 2.3.1.9). Catalysed by acetyl-CoA C-acetyltransferase: thlA, fadA, SPHFLASMR4Y_02685.

Fatty acid biosynthesis, initiation (module M00082, complete in this genome)
1. Acetyl-CoA => Malonyl-CoA. ATP + Acetyl-CoA + HCO3- <=> ADP + Orthophosphate + Malonyl-CoA (R00742, EC 6.4.1.2). Catalysed by acetyl-CoA carboxylase, biotin carboxylase subunit: purT (SPHFLASMR4Y_02641); acetyl-CoA carboxylase carboxyl transferase subunit alpha: accA (SPHFLASMR4Y_00197); acetyl-CoA carboxylase carboxyl transferase subunit beta: accD (SPHFLASMR4Y_01206); acetyl-CoA carboxylase biotin carboxyl carrier protein: accB (SPHFLASMR4Y_02642).
2. Malonyl-CoA => Malonyl-[acyl-carrier protein]. Malonyl-CoA + Acyl-carrier protein <=> CoA + Malonyl-[acyl-carrier protein] (R01626, EC 2.3.1.39). Catalysed by [acyl-carrier-protein] S-malonyltransferase: fabD (SPHFLASMR4Y_00921).
3. From the substrate of step 1: Acetyl-CoA => Acetyl-[acyl-carrier protein]. Reaction R01624. No gene is listed for this step.
4. Acetyl-[acyl-carrier protein] + Malonyl-[acyl-carrier protein] => Acetoacetyl-[acp]. Reaction R04355 (fabF), as in step 1 of module M00083.
* Alternative to steps 3-4: Acetyl-CoA + Malonyl-[acyl-carrier protein] => Acetoacetyl-[acp]. Acetyl-CoA + Malonyl-[acyl-carrier protein] <=> Acetoacetyl-[acp] + CoA + CO2 (R10707, EC 2.3.1.180). Catalysed by 3-oxoacyl-[acyl-carrier-protein] synthase III: fabH (SPHFLASMR4Y_02784).

Further reactions
* Hexadecanoic acid => Palmitoyl-CoA. ATP + Hexadecanoic acid + CoA <=> AMP + Palmitoyl-CoA + Diphosphate (R01280, EC 6.2.1.3). Catalysed by long-chain-fatty-acid---CoA ligase: prpE (SPHFLASMR4Y_00456), prpE (SPHFLASMR4Y_02365), prpE (SPHFLASMR4Y_02372), prpE (SPHFLASMR4Y_02962), prpE (SPHFLASMR4Y_03215).
* Hexadecanoyl-[acp] => 3-Oxostearoyl-[acp]. Hexadecanoyl-[acp] + Malonyl-[acyl-carrier protein] <=> 3-Oxostearoyl-[acp] + Acyl-carrier protein + CO2 (R07762, EC 2.3.1.179). Catalysed by 3-oxoacyl-[acyl-carrier-protein] synthase II: fabF.
* 3-Oxostearoyl-[acp] => (3R)-3-Hydroxyoctadecanoyl-[acyl-carrier protein]. 3-Oxostearoyl-[acp] + NADPH + H+ <=> (3R)-3-Hydroxyoctadecanoyl-[acyl-carrier protein] + NADP+ (R07763, EC 1.1.1.100). Catalysed by 3-oxoacyl-[acyl-carrier protein] reductase: benD.
* (3R)-3-Hydroxyoctadecanoyl-[acyl-carrier protein] => (2E)-Octadecenoyl-[acp]. (3R)-3-Hydroxyoctadecanoyl-[acyl-carrier protein] <=> (2E)-Octadecenoyl-[acp] + H2O (R07764, EC 2.3.1.-, 4.2.1.-). Catalysed by 3-hydroxyacyl-[acyl-carrier-protein] dehydratase: fabZ.
* (2E)-Octadecenoyl-[acp] => Octadecanoyl-[acyl-carrier protein]. (2E)-Octadecenoyl-[acp] + NADH + H+ <=> Octadecanoyl-[acyl-carrier protein] + NAD+ (R07765, EC 1.3.1.9). Catalysed by enoyl-[acyl-carrier protein] reductase I: fabI; enoyl-[acyl-carrier protein] reductase II: SPHFLASMR4Y_02524, SPHFLASMR4Y_03268.
* Links Stearoyl-CoA and Oleoyl-CoA. Stearoyl-CoA + 2 Ferrocytochrome b5 + Oxygen + 2 H+ <=> Oleoyl-CoA + 2 Ferricytochrome b5 + 2 H2O (R02222, EC 1.14.19.1). Catalysed by stearoyl-CoA desaturase (Delta-9 desaturase): SPHFLASMR4Y_00639, SPHFLASMR4Y_03072.

Modules complete in this genome
* beta-Oxidation, acyl-CoA synthesis (M00086)
* Fatty acid biosynthesis, initiation (M00082)
* Fatty acid biosynthesis, elongation (M00083)
* beta-Oxidation (M00087)

Related pathways
* Citrate cycle (TCA cycle)
